AGORA2 Staphylococcus epidermidis 41tr, a genome-scale metabolic model of Staphylococcus epidermidis 41tr: subsystems with one or two reactions

- 1-Hydroxy-2-naphthoate + 2 H+ + NADH + O2 => 1,2-Naphthalenediol + CO2 + H2O + NAD+ in the cytosol. Salicylate hydroxylase (EC 1.14.13.1), encoded by H700_RS10595.
- H+ + NADH + O2 + Salicylic acid, o-Hydroxybenzoic acid => Catechol + CO2 + H2O + NAD+ in the cytosol. salicylate,NADH:oxygen oxidoreductase (1-hydroxylating, decarboxylating) (EC 1.14.13.1), encoded by H700_RS10595.
Subsystem: Polycyclic aromatic hydrocarbon degradation

- 2-Hydroxymuconate <=> 4-Oxalocrotonate in the cytosol. 4-oxalocrotonate tautomerase (EC 5.3.2.6), encoded by H700_RS06875.
Subsystem: Benzoate degradation

- 4-nitrophenyl phosphate(2-) + H2O => H+ + phosphate + 4-Hydroxynitrobenzene, p-Nitrophenol in the cytosol. 4-Nitrophenyl phosphate phosphohydrolase (EC 3.1.3.1, 3.1.3.2, 3.1.3.41), encoded by H700_RS11910.
- Benzamide + H2O => benzoate + Ammonium in the cytosol. Acylamide aminohydrolase (EC 3.5.1.4), encoded by H700_RS07400.
Subsystem: Aminobenzoate degradation

- formaldehyde + D-ribulose 5-phosphate(2-) <=> D-arabino-6-Phospho-hex-3-ulose in the cytosol. D-arabino-3-Hexulose 6-phosphate formaldehyde-lyase (EC 4.1.2.43), encoded by H700_RS05300.
- D-arabino-6-Phospho-hex-3-ulose <=> D-Fructose 6-phosphate in the cytosol. 6-phospho-3-hexuloisomerase (EC 5.3.1.27), encoded by H700_RS05295.
Subsystem: Methane metabolism

- L-arabinitol + NADP+ <=> L-arabinose + H+ + NADPH in the cytosol. L-arabinitol:NADP oxidoreductase (EC 1.1.1.21), encoded by H700_RS10135 or H700_RS12570.
- L-Ribulose 5-phosphate <=> L-Xylulose 5-phosphate in the cytosol. L-ribulose-5-phosphate 3-epimerase (EC 5.1.3.22, 5.-.-.-), encoded by 1294271.3.94_38.peg.
Subsystem: Pentose and glucuronate interconversions

- 4 H+ [cytosol] + 0.5 O2 [cytosol] + Ubiquinol-8 [cytosol] => H2O [cytosol] + 4 H+ [extracellular space] + Ubiquinone-8 [cytosol]. Cytochrome Cbb3 oxidase (Ubiquinol) (EC 1.10.3.10), encoded by 1294271.3.893_12.peg or 1294271.3.894_11.peg or 1294271.3.895_9.peg or 1294271.3.896_10.peg.
Subsystem: Oxidative phosphorylation

- L-Glutamyl-tRNA(Glu) + H+ + NADPH => L-Glutamate 1-semialdehyde + NADP+ + tRNA (Glu) in the cytosol. glutamyl-tRNA reductase (EC 1.2.1.70), no gene assigned.
- ATP + L-glutamate + tRNA (Glu) => AMP + L-Glutamyl-tRNA(Glu) + Diphosphate in the cytosol. Glutamyl-tRNA synthetase (EC 6.1.1.17), encoded by H700_RS05535.
Subsystem: tRNA Charging

- CO2 + H2O <=> H+ + Bicarbonate in the cytosol. Carboxylic Acid Dissociation (EC 4.2.1.1), no gene assigned.
Subsystem: Miscellaneous

- H2O + selenomethionine <=> 2-Oxobutanoate + Methaneselenol + Ammonium in the cytosol. Cystathionine Gamma-Lyase (EC 4.4.1.1), encoded by 1294271.3.775.peg.
Subsystem: Selenoamino acid metabolism

- NADH + 2 Nitric oxide + 2 O2 => H+ + NAD+ + 2 Nitrate in the cytosol. nitric oxide dioxygenase (EC 1.14.12.17), encoded by 1294271.3.2117_88.peg.
- NADPH + 2 Nitric oxide + 2 O2 => H+ + NADP+ + 2 Nitrate in the cytosol. nitric oxide dioxygenase (EC 1.14.12.17), encoded by 1294271.3.2117_88.peg.
Subsystem: Nitrogen metabolism

- ATP + Lipoate <=> lipoyl-AMP(1-) + Diphosphate in the cytosol. RE1944 (EC 2.3.1.65), encoded by H700_RS04440.
Subsystem: Lipoate metabolism

- H2O + Peptide-L-methionine + Oxidized thioredoxin <=> Peptide-L-methionine (R)-S-oxide + Reduced thioredoxin in the cytosol. Peptide-methionine thioredoxin-disulfide S-oxidoreductase, encoded by H700_RS11605.
Subsystem: Others

- ATP + D-glycerate => 3-Phospho-D-glycerate + ADP + H+ in the cytosol. ATP:(R)-Glycerate 3-Phosphotransferase Ec:2.7.1.31, encoded by H700_RS06015 or H700_RS07970.
Subsystem: Unassigned